One subsystem of 283165.4 (emmamglass/PATHGENN), a genome-scale metabolic model of Bartonella quintana str. Toulouse: 4 reactions and 5 genes.
The model file names no subsystems; reactions are grouped by the subsystem or pathway that their identifiers have in BiGG, VMH, KEGG or MetaCyc, so a group may be only a fragment of its pathway.
The model names genes by KEGG entries, such as bqu:BQ02840. These are probably homologs, not this organism's own genes.

1. 3-aminopropanal:NAD+ oxidoreductase, EC 1.2.1.-, 1.2.1.19, 1.2.1.3
   3-Aminopropanal + H2O + NAD <=> beta-Alanine + NADH + 2 H+  (cytosol)
   Genes: bqu:BQ02840

2. Pantoate:Beta-Alanine Ligase (Amp-Forming), EC 6.3.2.1
   Pantoate + ATP + beta-Alanine => PAN + PPi + AMP + 2 H+  (cytosol)
   Genes: bqu:BQ04310

3. 3-Hydroxypropionyl-CoA hydro-lyase, EC 4.2.1.116, 4.2.1.17
   3-Hydroxypropanoyl-CoA <=> Acrylyl-CoA + H2O  (cytosol)
   Genes: dex:HWD60_13890 or bvn:BVwin_07590

4. Propanoyl-Coa:(Acceptor) 2,3-Oxidoreductase, EC 1.3.99.3
   FADH2 + Acrylyl-CoA => Propionyl-CoA + FAD  (cytosol)
   Genes: bub:BW23_2748

Subsystem: beta-Alanine metabolism